# De Novo Triacylglycerol Biosynthesis TG(18:0/24:0/22:5(7Z,10Z,13Z,16Z,19Z)) (SMP0152271)

Organism: Bos taurus
Category: Metabolite Pathway / Metabolic
Propagated by homology from SMP0018393

## Description
A triglyceride (TG, triacylglycerol, TAG, or triacylglyceride) is an ester derived from glycerol and three fatty acids. Triglycerides are the main constituents of body fat in humans and other animals, as well as vegetable fat. They are also present in the blood to enable the bidirectional transference of adipose fat and blood glucose from the liver, and are a major component of human skin oils. (Wikipedia) De novo biosynthesis of triglycerides is also known as the phosphatidic acid pathway, and it is mainly associated with the liver and adipose tissue. All membrane-localized enzymes are coloured dark green in the image. First, dihydroxyacetone phosphate (or glycerone phosphate) from glycolysis is used by the cytosolic enzyme glycerol-3-phosphate dehydrogenase [NAD(+)] to synthesize sn-glycerol 3-phosphate. Second, the mitochondrial outer membrane enzyme glycerol-3-phosphate acyltransferase esterifies an acyl-group to the sn-1 position of sn-glycerol 3-phosphate to form 1-acyl-sn-glycerol 3-phosphate (lysophosphatidic acid or LPA). The next three steps are localized to the endoplasmic reticulum membrane. The enzyme 1-acyl-sn-glycerol-3-phosphate acyltransferase converts LPA into phosphatidic acid (1,2-diacyl-sn-glycerol 3-phosphate) by esterifying an acyl-group to the sn-2 position of the glycerol backbone. Next, magnesium-dependent phosphatidate phosphatase catalyzes the conversion of phosphatidic acid into diacylglycerol. Last, the enzyme diacylglycerol O-acyltransferase synthesizes triacylglycerol from diacylglycerol and a fatty acyl-CoA.

## Reactions among these elements
1. Dihydroxyacetone phosphate + NADH => Glycerol 3-phosphate + NAD; catalysed by Glycerol-3-phosphate dehydrogenase [NAD(+)], cytoplasmic (GPD1)
2. Stearoyl-CoA + Glycerol 3-phosphate => Coenzyme A + LysoPA(18:0/0:0); catalysed by Glycerol-3-phosphate acyltransferase (GNPAT), glycerol-3-phosphate acyltransferase
3. LysoPA(18:0/0:0) + Tetracosanoyl-CoA   => Coenzyme A + PA(18:0/24:0); catalysed by 1-Acyl-sn-glycerol-3-phosphate acyltransferase (AGPAT1)
4. PA(18:0/24:0) + Water => DG(18:0/24:0/0:0) + Phosphate; catalysed by Phosphatidate phosphatase
5. DG(18:0/24:0/0:0) + Clupanodonoyl-CoA => TG(18:0/24:0/22:5(7Z,10Z,13Z,16Z,19Z)) + Coenzyme A; catalysed by Diacylglycerol O-acyltransferase

## Proteins
Glycerol-3-phosphate dehydrogenase [NAD(+)], cytoplasmic (GPD1, Q5EA88)

## Metabolites
Clupanodonoyl-CoA; Coenzyme A; DG(18:0/24:0/0:0); Dihydroxyacetone phosphate; Glycerol 3-phosphate; Hydrogen Ion; LysoPA(18:0/0:0); NAD; NADH; PA(18:0/24:0); Phosphate; Stearoyl-CoA; Tetracosanoyl-CoA  ; TG(18:0/24:0/22:5(7Z,10Z,13Z,16Z,19Z)); Water

## References
PMID 16305752, PMID 16276094, PMID 11860120, PMID 19393038, PMID 11827942, PMID 12077321